Metabolic pathways - Spirobacillus cienkowskii
KEGG pathway scik01100
Organism: Spirobacillus cienkowskii (Prokaryotes > Bacteria > Bdellovibrionota > Spirobacillus)
The steps and any description are KEGG's general ones. This genome's genes are matched to them by orthology.
Only part of this genome's gene assignments is listed here.
Class: Pathway map

[Reactions]
* L-Glutamate + L-Cysteine <=> gamma-L-Glutamyl-L-cysteine. ATP + L-Glutamate + L-Cysteine <=> ADP + Orthophosphate + gamma-L-Glutamyl-L-cysteine (R00894, EC 6.3.2.2). Catalysed by glutamate---cysteine ligase: Spiro2_001302.
* Glutaminyl-tRNA <=> L-Glutamyl-tRNA(Gln). Glutaminyl-tRNA + L-Glutamate + Orthophosphate + ADP <=> L-Glutamyl-tRNA(Gln) + L-Glutamine + ATP + H2O (R03905, EC 6.3.5.7). Catalysed by aspartyl-tRNA(Asn)/glutamyl-tRNA(Gln) amidotransferase subunit B: Spiro2_000786.
* (S)-2-Aminobutanoate <=> gamma-L-Glutamyl-L-2-aminobutyrate. ATP + L-Glutamate + (S)-2-Aminobutanoate <=> ADP + Orthophosphate + gamma-L-Glutamyl-L-2-aminobutyrate (R10993, EC 6.3.2.2). Catalysed by glutamate---cysteine ligase: Spiro2_001302.
